ModelinRefCondition_acald (SystemsBioinformatics/cbmpy): Photosynthesis
Organism: an organism or community that the file does not name
11 reactions.
The model file names no subsystems; reactions are grouped by the subsystem or pathway that their identifiers have in BiGG, VMH, KEGG or MetaCyc, so a group may be only a fragment of its pathway.

1. Mehler reaction (MEHLER), EC 1.6.3.2
   H+ + 0.5 O2 + NADPH → H2O + NADP+  (cytosol)

2. photosystem I (ferrocytochrome) (PSI_2)
   2 Ferrocytochrome c6 [thylakoid lumen] + 2 Oxidized ferredoxin [cytosol] + 2 Photon [cytosol] → 2 Ferricytochrome c6 [thylakoid lumen] + 2 Reduced ferredoxin [cytosol]

3. ferredoxin---NADP+ reductase (FNOR), EC 1.18.1.2
   H+ + NADP+ + 2 Reduced ferredoxin ⇌ NADPH + 2 Oxidized ferredoxin  (cytosol)

4. photosystem I (plastocyanin) (PSI)
   2 Plastocyanin(Cu+) [thylakoid lumen] + 2 Oxidized ferredoxin [cytosol] + 2 Photon [cytosol] → 2 Plastocyanin(Cu2+) [thylakoid lumen] + 2 Reduced ferredoxin [cytosol]

5. Cyclic Electron Flow (FQR)
   2 H+ [cytosol] + Plastoquinone [thylakoid lumen] + 2 Reduced ferredoxin [cytosol] → Plastoquinol [thylakoid lumen] + 2 Oxidized ferredoxin [cytosol]

6. cytochrome oxidase bd (plastocianine-8_ 2 protons) (lumen) (CYTBDu)
   Plastoquinol + 0.5 O2 → Plastoquinone + H2O  (thylakoid lumen)

7. photosystem II (PSII)
   2 H+ [cytosol] + Plastoquinone [thylakoid lumen] + H2O [thylakoid lumen] + 2 Photon [cytosol] → 2 H+ [thylakoid lumen] + Plastoquinol [thylakoid lumen] + 0.5 O2 [thylakoid lumen]

8. cytochrome b6/f complex (CBFCu)
   2 H+ [cytosol] + Plastoquinol [thylakoid lumen] + 2 Plastocyanin(Cu2+) [thylakoid lumen] → 4 H+ [thylakoid lumen] + Plastoquinone [thylakoid lumen] + 2 Plastocyanin(Cu+) [thylakoid lumen]

9. cytochrome c oxidase, synechocystis (2 protons) (CYO1b2_syn)
   4 H+ [cytosol] + 2 Plastocyanin(Cu+) [thylakoid lumen] + 0.5 O2 [thylakoid lumen] → 2 H+ [thylakoid lumen] + 2 Plastocyanin(Cu2+) [thylakoid lumen] + H2O [thylakoid lumen]

10. cytochrome b6/f complex (CBFC2)
   2 H+ [cytosol] + 2 Ferricytochrome c6 [thylakoid lumen] + Plastoquinol [thylakoid lumen] → 4 H+ [thylakoid lumen] + 2 Ferrocytochrome c6 [thylakoid lumen] + Plastoquinone [thylakoid lumen]

11. cytochrome c oxidase, synechocystis (2 protons) (CYO1b_syn)
   4 H+ [cytosol] + 2 Ferrocytochrome c6 [thylakoid lumen] + 0.5 O2 [thylakoid lumen] → 2 H+ [thylakoid lumen] + 2 Ferricytochrome c6 [thylakoid lumen] + H2O [thylakoid lumen]